One subsystem of AGORA2 Lactobacillus reuteri DSM 20016, a genome-scale metabolic model of Lactobacillus reuteri DSM 20016, version 2.01: 11 reactions and 26 genes.
Reactions are grouped by the subsystem they have in other AGORA2 strains.

1. Amide hydrolase
   Amide + H2O <-> R total + Ammonium  (cytoplasm)
   Genes: FC53_RS04975 or WP_003667451.1 or FC53_RS02260 or WP_003668136.1 or FC53_RS07295

2. D-Glyceraldehyde 3-phosphate phosphatase
   L-arginine + Glyceraldehyde 3-phosphate <-> H+ + L-N2-(2-Carboxyethyl)arginine + phosphate  (cytoplasm)
   Genes: FC53_RS08130 or FC53_RS06425 or WP_003667561.1 or WP_003667214.1

3. Peptidylproline Cis-Trans-Isomerase, EC 5.2.1.8
   Peptidylproline-(Omega=0) <-> Peptidylproline-(Omega=180)  (cytoplasm)
   Genes: WP_003668513.1

4. alcohol:NAD+ oxidoreductase
   2-Hydroxymethylnaphthalene + NAD+ <-> 2-Naphthaldehyde + H+ + NADH  (cytoplasm)
   Genes: WP_011953576.1 or WP_003669075.1 or FC53_RS03765 or WP_003669358.1 or FC53_RS03195 or FC53_RS01895 or FC53_RS09000 or WP_003668861.1 or WP_003668948.1

5. alcohol:NAD+ oxidoreductase
   1-Hydroxymethylnaphthalene + NAD+ <-> 1-Naphthaldehyde + H+ + NADH  (cytoplasm)
   Genes: WP_003668861.1 or WP_003668948.1 or FC53_RS03765 or FC53_RS01895 or WP_003669358.1 or FC53_RS03195 or FC53_RS09000 or WP_011953576.1 or WP_003669075.1

6. primary_alcohol:NAD+ oxidoreductase
   Primary alcohol + NAD+ <-> Aldehyde + H+ + NADH  (cytoplasm)
   Genes: WP_003668948.1 or WP_003668861.1 or FC53_RS09000 or WP_003669358.1 or FC53_RS03195 or FC53_RS01895 or FC53_RS03765 or WP_011953576.1 or WP_003669075.1

7. [Acetyl-CoA carboxylase] phosphate phosphohydrolase
   [Acetyl-CoA carboxylase] phosphate + H2O <-> [Acetyl-CoA carboxylase] + H+ + phosphate  (cytoplasm)
   Genes: WP_003667233.1 or WP_003669170.1 or WP_003669244.1 or WP_003668950.1

8. Peroxidase (Multiple Substrates), EC 1.11.1.21, 1.11.1.6, 1.11.1.7
   Hydrogen peroxide + methanol -> formaldehyde + 2 H2O  (cytoplasm)
   Genes: WP_011953543.1

9. Secondary_alcohol:NAD+ oxidoreductase
   Secondary alcohol + NAD+ <-> H+ + Ketone + NADH  (cytoplasm)
   Genes: WP_003668861.1 or WP_003668948.1 or WP_011953576.1 or WP_003669075.1 or FC53_RS03765 or FC53_RS09000 or WP_003669358.1 or FC53_RS01895 or FC53_RS03195

10. CTP:D-Tagatose 6-Phosphate 1-Phosphotransferase
   D-tagatofuranose 6-phosphate(2-) + CTP <-> D-tagatofuranose 1,6-bisphosphate(4-) + CDP + H+  (cytoplasm)
   Genes: FC53_RS05675 or FC53_RS03730

11. ITP:D-Tagatose 6-Phosphate 1-Phosphotransferase
   D-tagatofuranose 6-phosphate(2-) + ITP(3-) <-> D-tagatofuranose 1,6-bisphosphate(4-) + H+ + IDP(3-)  (cytoplasm)
   Genes: FC53_RS05675 or FC53_RS03730

Subsystem: Miscellaneous